AGORA2 Streptococcus pneumoniae GA47388: Terpenoid backbone biosynthesis
Organism: Streptococcus pneumoniae GA47388
9 reactions and 1 gene.

1. 1-deoxy-D-xylulose 5-phosphate synthase (DXPS), EC 4.1.3.37
   Glyceraldehyde 3-phosphate + proton + Pyruvate → Carbon dioxide + 1-deoxy-D-xylulose 5-phosphate  (cytosol)

2. 1-deoxy-D-xylulose reductoisomerase (DXPRIi), EC 1.1.1.267
   1-deoxy-D-xylulose 5-phosphate + proton + Nicotinamide adenine dinucleotide phosphate - reduced → 2-C-methyl-D-erythritol 4-phosphate + Nicotinamide adenine dinucleotide phosphate  (cytosol)

3. 2-C-methyl-D-erythritol 4-phosphate cytidylyltransferase (MEPCT), EC 2.7.7.60
   2-C-methyl-D-erythritol 4-phosphate + CTP + proton → 4-(cytidine 5-diphospho)-2-C-methyl-D-erythritol + Diphosphate  (cytosol)
   Genes: SPAR96_RS09740

4. 4-(cytidine 5-diphospho)-2-C-methyl-D-erythritol kinase (CDPMEK), EC 2.7.1.148
   4-(cytidine 5-diphospho)-2-C-methyl-D-erythritol + ATP → 2-phospho-4-(cytidine 5-diphospho)-2-C-methyl-D-erythritol + ADP + proton  (cytosol)

5. 2-C-methyl-D-erythritol 2,4-cyclodiphosphate synthase (MECDPS), EC 4.6.1.12
   2-phospho-4-(cytidine 5-diphospho)-2-C-methyl-D-erythritol → 2-C-methyl-D-erythritol 2,4-cyclodiphosphate + CMP  (cytosol)

6. 2C-methyl-D-erythritol 2,4 cyclodiphosphate dehydratase (MECDPDH2), EC 1.17.7.1
   2-C-methyl-D-erythritol 2,4-cyclodiphosphate + Nicotinamide adenine dinucleotide - reduced → 1-hydroxy-2-methyl-2-(E)-butenyl 4-diphosphate + Water + Nicotinamide adenine dinucleotide  (cytosol)

7. 1-hydroxy-2-methyl-2-(E)-butenyl 4-diphosphate reductase (dmpp) (DMPPS), EC 1.17.1.2
   1-hydroxy-2-methyl-2-(E)-butenyl 4-diphosphate + proton + Nicotinamide adenine dinucleotide - reduced → Dimethylallyl diphosphate + Water + Nicotinamide adenine dinucleotide  (cytosol)

8. prenyl transferase (PREN), EC 2.5.1.30
   Farnesyl diphosphate + 4 Isopentenyl diphosphate → all-trans-Heptaprenyl diphosphate + 4 Diphosphate  (cytosol)

9. all-trans-Heptaprenyltransferase (HETT), EC 2.5.1.90
   all-trans-Heptaprenyl diphosphate + Isopentenyl diphosphate → all-trans-Octaprenyl diphosphate + Diphosphate  (cytosol)